One subsystem of PJ (cumbof/muODE), a genome-scale metabolic model of an organism or community that the file does not name: 3 reactions and 1 gene.

reaction | equation | compartment | EC | gene rule | PMID
L-Leucine:2-oxoglutarate aminotransferase | 2-Oxoglutarate + L-Leucine ⇌ L-Glutamate + 4MOP | cytosol | 2.6.1.42 | CP102285_1_1555 | -
L-Valine:2-oxoglutarate aminotransferase | 2-Oxoglutarate + L-Valine ⇌ L-Glutamate + 3-Methyl-2-oxobutanoate | cytosol | 2.6.1.42 | CP102285_1_1555 | -
L-Isoleucine:2-oxoglutarate aminotransferase | 2-Oxoglutarate + L-Isoleucine ⇌ L-Glutamate + 3MOP | cytosol | 2.6.1.42 | CP102285_1_1555 | -

Subsystem: L-leucine degradation IV (Stickland reaction)